AGORA2 Streptococcus pneumoniae GA14798: Peptide metabolism
Organism: Streptococcus pneumoniae GA14798
18 reactions and 2 genes.

1. Hydrolysis of L-alanyl-L-aspartate (ALAASP1c), EC 3.4.11.23
   L-alanyl-L-aspartate + H2O <=> L-alanine + L-aspartate  (cytosol)
   Genes: SPAR37_RS07905 or SPAR37_RS04280

2. Hydrolysis of L-alanyl-L-glutamine (ALAGLN1c), EC 3.4.11.23
   L-alanyl-L-glutamine + H2O <=> L-alanine + L-glutamine  (cytosol)
   Genes: SPAR37_RS07905 or SPAR37_RS04280

3. Hydrolysis of L-alanyl-L-glutamate (ALAGLU1c), EC 3.4.11.23
   L-alanyl-L-glutamate + H2O <=> L-alanine + L-glutamate  (cytosol)
   Genes: SPAR37_RS07905 or SPAR37_RS04280

4. Hydrolysis of L-alanylglycine (ALAGLY1c), EC 3.4.11.23
   L-alanylglycine + H2O <=> L-alanine + Glycine  (cytosol)
   Genes: SPAR37_RS07905 or SPAR37_RS04280

5. Hydrolysis of L-alanyl-L-histidine (ALAHIS1c), EC 3.4.11.23
   L-alanyl-L-histidine + H2O <=> L-alanine + L-histidine  (cytosol)
   Genes: SPAR37_RS07905 or SPAR37_RS04280

6. Hydrolysis of L-alanyl-L-leucine (ALALEU1c), EC 3.4.11.23
   L-alanyl-L-leucine + H2O <=> L-alanine + L-leucine  (cytosol)
   Genes: SPAR37_RS07905 or SPAR37_RS04280

7. Hydrolysis of L-alanyl-L-threonine (ALATHR1c), EC 3.4.11.23
   L-alanyl-L-threonine + H2O <=> L-alanine + L-threonine  (cytosol)
   Genes: SPAR37_RS07905 or SPAR37_RS04280

8. Hydrolysis of L-methionyl-L-alanine (METALA1c), EC 3.4.11.23
   H2O + L-methionyl-L-alanine <=> L-alanine + L-methionine  (cytosol)
   Genes: SPAR37_RS07905 or SPAR37_RS04280

9. Hydrolysis of Glycyl-L-methionine (GLYMET1c), EC 3.4.11.23
   Glycyl-L-methionine + H2O <=> Glycine + L-methionine  (cytosol)
   Genes: SPAR37_RS07905 or SPAR37_RS04280

10. Hydrolysis of Glycyl-L-asparagine (GLYASN1c), EC 3.4.11.23
   Glycyl-L-asparagine + H2O <=> L-asparagine + Glycine  (cytosol)
   Genes: SPAR37_RS07905 or SPAR37_RS04280

11. Hydrolysis of Glycyl-L-aspartate (GLYASP1c), EC 3.4.11.23
   Glycyl-L-aspartate + H2O <=> L-aspartate + Glycine  (cytosol)
   Genes: SPAR37_RS07905 or SPAR37_RS04280

12. Hydrolysis of Glycyl-L-glutamine (GLYGLN1c), EC 3.4.11.23
   Glycyl-L-glutamine + H2O <=> L-glutamine + Glycine  (cytosol)
   Genes: SPAR37_RS07905 or SPAR37_RS04280

13. Hydrolysis of Glycyl-L-glutamate (GLYGLU1c), EC 3.4.11.23
   Glycyl-L-glutamate + H2O <=> L-glutamate + Glycine  (cytosol)
   Genes: SPAR37_RS07905 or SPAR37_RS04280

14. Hydrolysis of Glycylleucine (GLYLEUHYDROc), EC 3.4.11.2
   Glycylleucine + H2O <=> Glycine + L-leucine  (cytosol)
   Genes: SPAR37_RS07905 or SPAR37_RS04280

15. Hydrolysis of Glycylphenylalanine (GLYPHEHYc), EC 3.4.11.2
   Glycylphenylalanine + H2O <=> Glycine + L-phenylalanine  (cytosol)
   Genes: SPAR37_RS07905 or SPAR37_RS04280

16. Hydrolysis of Prolylglycine (GLYPROPRO1c), EC 3.4.13.18
   Glycylproline + H2O <=> Glycine + L-proline  (cytosol)
   Genes: SPAR37_RS07905 or SPAR37_RS04280

17. Hydrolysis of Glycyl-L-tyrosine (GLYTYR1c), EC 3.4.11.23
   Glycyl-L-tyrosine + H2O <=> Glycine + L-tyrosine  (cytosol)
   Genes: SPAR37_RS07905 or SPAR37_RS04280

18. Gly-Cys aminopeptidase (AMPTASEGC)
   Gly-Cys + H2O => L-cysteine + Glycine  (cytosol)
   Genes: SPAR37_RS07905 or SPAR37_RS04280

Genes: SPAR37_RS07905, SPAR37_RS04280